ABC transporters - Pedobacter sp. PACM 27299
KEGG pathway pep02010
Organism: Pedobacter sp. PACM 27299 (Prokaryotes > Bacteria > Bacteroidota > Pedobacter)
The steps and any description are KEGG's general ones. This genome's genes are matched to them by orthology.
Class: Environmental Information Processing > Membrane transport

The ATP-binding cassette (ABC) transporters form one of the largest known protein families, and are widespread in bacteria, archaea, and eukaryotes. They couple ATP hydrolysis to active transport of a wide variety of substrates such as ions, sugars, lipids, sterols, peptides, proteins, and drugs. The structure of a prokaryotic ABC transporter usually consists of three components; typically two integral membrane proteins each having six transmembrane segments, two peripheral proteins that bind and hydrolyze ATP, and a periplasmic (or lipoprotein) substrate-binding protein. Many of the genes for the three components form operons as in fact observed in many bacterial and archaeal genomes. On the other hand, in a typical eukaryotic ABC transporter, the membrane spanning protein and the ATP-binding protein are fused, forming a multi-domain protein with the membrane-spanning domain (MSD) and the nucleotide-binding domain (NBD).

Interactions and regulation (reference wiring, genes placed by orthology):
Molybdate is linked to AQ505_04380 [modF] (relation type not given).
Lipoprotein is linked to the complex of AQ505_06240 [lolD] + AQ505_01210 [lolC_E_F]/AQ505_21545 [lolC_E_F] (relation type not given).
Lipopolysaccharide is linked to the complex of AQ505_18700 [lptB]/AQ505_03150 [lptB] + AQ505_20860 [lptG] + AQ505_03670 [lptF] (relation type not given).
Heme is linked to the complex of AQ505_05205 [ccmB] + AQ505_05210 [ccmC] (relation type not given).
Betaine/Choline/L-Proline is linked to the complex of AQ505_04615 [proV] + AQ505_04620 [proW] + AQ505_04625 [proX] (relation type not given).
Betaine/Choline/L-Proline is linked to the complex of AQ505_15355 [opuA] + AQ505_15350 [opuC] (relation type not given).
D-Methionine is linked to the complex of AQ505_17705 [metN] + AQ505_17710 [metI] + metQ (relation type not given).
Phospholipid is linked to the complex of AQ505_07715 [mlaF] group (AQ505_07715 [mlaF], AQ505_17075 [mlaF], AQ505_12645 [mlaF], AQ505_04245 [mlaF]) + AQ505_07720 [mlaE] group (AQ505_07720 [mlaE], AQ505_17070 [mlaE], AQ505_12650 [mlaE], AQ505_04250 [mlaE]) + AQ505_07710 [mlaD] group (AQ505_07710 [mlaD], AQ505_17080 [mlaD], AQ505_12640 [mlaD], AQ505_09210 [mlaD]) (relation type not given).

Genes:
AQ505_04380: molybdenum ABC transporter ATP-binding protein [K05776]
AQ505_04625: glycine/betaine ABC transporter [K02002]
AQ505_04620: glycine/betaine ABC transporter [K02001]
AQ505_04615: ABC transporter ATP-binding protein [K02000; EC 7.6.2.9]
AQ505_15350: ABC transporter permease [K05845]
AQ505_15355: glycine/betaine ABC transporter ATP-binding protein [K05847; EC 7.6.2.9]
AQ505_07710: ABC transporter permease [K02067]
AQ505_17080: mammalian cell entry protein [K02067]
AQ505_12640: mammalian cell entry protein [K02067]
AQ505_09210: ABC transporter permease [K02067]
AQ505_07720: ABC transporter permease [K02066]
AQ505_17070: ABC transporter permease [K02066]
AQ505_12650: ABC transporter permease [K02066]
AQ505_04250: ABC transporter permease [K02066]
AQ505_07715: ABC transporter ATP-binding protein [K02065]
AQ505_17075: ABC transporter ATP-binding protein [K02065]
AQ505_12645: ABC transporter ATP-binding protein [K02065]
AQ505_04245: ABC transporter ATP-binding protein [K02065]
metQ (AQ505_17715): DL-methionine transporter substrate-binding subunit [K02073]
AQ505_17710: DL-methionine transporter permease subunit [K02072]
AQ505_17705: hypothetical protein [K02071]
AQ505_01210: hypothetical protein [K09808]
AQ505_21545: ABC transporter permease [K09808]
AQ505_06240: lipoprotein ABC transporter ATP-binding protein [K09810; EC 7.6.2.-]
AQ505_05210: ABC transporter permease [K02195]
AQ505_05205: ABC transporter permease [K02194]
AQ505_03670: permease [K07091]
AQ505_20860: permease [K11720]
AQ505_18700: hypothetical protein [K06861; EC 7.5.2.5]
AQ505_03150: ABC transporter ATP-binding protein [K06861; EC 7.5.2.5]
AQ505_03770: cell division protein FtsX [K09811]
AQ505_05295: phosphonate ABC transporter ATP-binding protein [K09812]
AQ505_25360: antibiotic ABC transporter ATP-binding protein [K11085; EC 7.5.2.6]
AQ505_21020: ABC transporter [K18889]
AQ505_23325: antibiotic ABC transporter ATP-binding protein [K18890]
